GCA_006742065.1 (dienerlab/2026_strain_course): pyridoxal 5'-phosphate biosynthesis I
Organism: an organism or community that the file does not name
4 reactions and 4 genes.

- H2O + NAD + D-Erythrose4-phosphate ⇌ 2 H+ + NADH + 4-Phosphoerythronate in the cytosol. D-erythrose 4-phosphate:NAD+ oxidoreductase (EC 1.2.1.72), encoded by AP019716_1_538. KEGG R01825; MetaNetX MNXR97842.
- 2-Oxoglutarate + phosphoserine ⇌ L-Glutamate + 3-Phosphonooxypyruvate in the cytosol. 3-Phosphoserine:2-oxoglutarate aminotransferase (EC 2.6.1.52), encoded by AP019716_1_3383. KEGG R04173; MetaNetX MNXR103225.
- 2-Oxoglutarate + 4-(Phosphonooxy)-threonine ⇌ L-Glutamate + 2-Oxo-3-hydroxy-4-phosphobutanoate in the cytosol. O-Phospho-4-hydroxy-L-threonine:2-oxoglutarate aminotransferase (EC 2.6.1.52), encoded by AP019716_1_3383. KEGG R05085; MetaNetX MNXR102169.
- H+ + Pyruvate + Glyceraldehyde3-phosphate → CO2 + 1-deoxy-D-xylulose5-phosphate in the cytosol. 1-Deoxy-D-xylulose-5-phosphate pyruvate-lyase (carboxylating) (EC 2.2.1.7), encoded by AP019716_1_1416 or AP019716_1_3097. KEGG R05636; MetaNetX MNXR97831.

Genes: AP019716_1_538, AP019716_1_3383, AP019716_1_1416, AP019716_1_3097